AGORA2 Helicobacter pylori HP250AFii: Purine synthesis
Organism: Helicobacter pylori HP250AFii
4 reactions and 4 genes.
Reactions are grouped by the subsystem they have in other AGORA2 strains.

1. adenylsuccinate lyase, EC 4.3.2.2
   N6-(1,2-Dicarboxyethyl)-AMP ⇌ AMP + Fumarate  (cytoplasm)
   Genes: WP_000893845.1 or HMPREF1438_RS05900 or WP_000893845.1 or HMPREF1438_RS05900

2. adenylosuccinate lyase, EC 4.3.2.2
   (S)-2-[5-Amino-1-(5-phospho-D-ribosyl)imidazole-4-carboxamido]succinate ⇌ 5-Amino-1-(5-Phospho-D-ribosyl)imidazole-4-carboxamide + Fumarate  (cytoplasm)
   Genes: HMPREF1438_RS05900 or WP_000893845.1 or HMPREF1438_RS05900 or WP_000893845.1

3. phosphoribosylglycinamide synthetase, EC 6.3.4.13
   ATP + Glycine + 5-Phospho-beta-D-ribosylamine → ADP + N1-(5-Phospho-D-ribosyl)glycinamide + proton + hydrogenphosphate  (cytoplasm)
   Genes: 1159066.3.941.peg

4. phosphoribosylaminoimidazole synthase, EC 6.3.3.1
   ATP + 2-(Formamido)-N1-(5-phospho-D-ribosyl)acetamidine → ADP + 5-amino-1-(5-phospho-D-ribosyl)imidazole + 2 proton + hydrogenphosphate  (cytoplasm)
   Genes: 1159066.3.89_11.peg